methylaspartate cycle in Streptococcus mutans UA159
Subsystem of Generated by homology with MetaCyc database (JunGeng/Microbiota-D3), a genome-scale metabolic model of Streptococcus mutans UA159. It holds 3 reactions and 2 genes.

reaction | equation | compartment | EC | gene rule | PMID
citrate synthase | acetyl-CoA + oxaloacetate + H2O → citrate + coenzyme A + H+ | system | 2.3.3.16, 2.3.3.1 | NP_721099.1 | -
citrate hydro-lyase;citrate dehydratase;citrate hydro-lyase (cis-aconitate-forming);aconitase;aconitate hydratase;Cytoplasmic aconitate hydratase | citrate ⇌ cis-aconitate + H2O | system | - | NP_721098.1 | -
D-threo-isocitrate hydro-lyase (cis-aconitate-forming);aconitate hydratase;aconitase | cis-aconitate + H2O ⇌ D-threo-isocitrate | system | - | NP_721098.1 | -